A KEGG organism pathway
Organism: Rhodococcus sp. DK17 (Prokaryotes > Bacteria > Actinomycetota > Rhodococcus)
Genes are placed on KEGG's reference pathway by orthology. The organism may not use every step.
Only part of this genome's gene assignments is listed here.

Reaction sequence 1 (genes listed for only part of it):
1. Sulfate <=> Adenylyl sulfate. ATP + Sulfate <=> Diphosphate + Adenylyl sulfate (R00529, EC 2.7.7.4). Catalysed by bifunctional enzyme CysN/CysC: cysC (PST05_06500), cysC (PST05_07760); sulfate adenylyltransferase subunit 2: cysD (PST05_06435), cysD (PST05_06495), cysD (PST05_07765).
2. Adenylyl sulfate => 3'-Phosphoadenylyl sulfate. ATP + Adenylyl sulfate <=> ADP + 3'-Phosphoadenylyl sulfate (R00509, EC 2.7.1.25). Catalysed by bifunctional enzyme CysN/CysC: cysC.
3. 3'-Phosphoadenylyl sulfate => Sulfite. Reaction R02021.
4. Sulfite <=> Hydrogen sulfide. Reaction R00858 or R00859.

Further reactions:
Methanethiol => Dimethyl sulfide. S-Adenosyl-L-methionine + Methanethiol <=> S-Adenosyl-L-homocysteine + Dimethyl sulfide (R11546, EC 2.1.1.334). Catalysed by methanethiol S-methyltransferase: mddA (PST05_08440).

Other genes on the map:
cysT (PST05_06525): sulfate/thiosulfate transport system permease protein [K02046]

The pathway described above: Sulfur metabolism - Rhodococcus sp. DK17
KEGG pathway rhdk00920
Class: Metabolism > Energy metabolism

Sulfur is an essential element for life and the metabolism of organic sulfur compounds plays an important role in the global sulfur cycle. Sulfur occurs in various oxidation states ranging from +6 in sulfate to -2 in sulfide (H2S). Sulfate reduction can occur in both an energy consuming assimilatory pathway and an energy producing dissimilatory pathway. The assimilatory pathway, which is found in a wide range of organisms, produces reduced sulfur compounds for the biosynthesis of S-containing amino acids and does not lead to direct excretion of sulfide. In the dissimilatory pathway, which is restricted to obligatory anaerobic bacterial and archaeal lineages, sulfate (or sulfur) is the terminal electron acceptor of the respiratory chain producing large quantities of inorganic sulfide. Both pathways start from the activation of sulfate by reaction with ATP to form adenylyl sulfate (APS). In the assimilatory pathway APS is converted to 3'-phosphoadenylyl sulfate (PAPS) and then reduced to sulfite, and sulfite is further reduced to sulfide by the assimilatory sulfite reductase. In the dissimilatory pathway APS is directly reduced to sulfite, and sulfite is further reduced to sulfide by the dissimilatory sulfite reductase. The capacity for oxidation of sulfur is quite widespread among bacteria and archaea, comprising phototrophs and chemolithoautotrophs. The SOX (sulfur-oxidation) system is a well-known sulfur oxidation pathway and is found in both photosynthetic and non-photosynthetic sulfur-oxidizing bacteria. Green sulfur bacteria and purple sulfur bacteria carry out anoxygenic photosynthesis with reduced sulfur compounds such as sulfide and elemental sulfur, as well as thiosulfate (in some species with the SOX system), as the electron donor for photoautotrophic growth. In some chemolithoautotrophic sulfur oxidizers (such as Thiobacillus denitrificans), it has been suggested that dissimilatory sulfur reduction enzymes operate in the reverse direction, forming a sulfur oxidation pathway from sulfite to APS and then to sulfate.

Modules complete in this genome:
Assimilatory sulfate reduction, sulfate => H2S (M00176)
